Pathway: Microbial metabolism in diverse environments - Candidatus Nitrosocaldus cavascurensis
KEGG pathway ncv01120
Organism: Candidatus Nitrosocaldus cavascurensis (Prokaryotes > Archaea > Nitrososphaerota > Nitrosocaldus)
The steps and any description are KEGG's general ones. This genome's genes are matched to them by orthology.
Class: Pathway map

F420 biosynthesis, archaea (module M00378, complete in this genome):
Step 1: 5-Amino-6-(1-D-ribitylamino)uracil <=> 5-Amino-5-(4-hydroxybenzyl)-6-(D-ribitylimino)-5,6-dihydrouracil. 5-Amino-6-(1-D-ribitylamino)uracil + L-Tyrosine + S-Adenosyl-L-methionine <=> 5-Amino-5-(4-hydroxybenzyl)-6-(D-ribitylimino)-5,6-dihydrouracil + Iminoglycine + L-Methionine + 5'-Deoxyadenosine (R12161, EC 2.5.1.147). Catalysed by 5-amino-6-(D-ribitylamino)uracil---L-tyrosine 4-hydroxyphenyl transferase: cofH (NCAV_0880).
Step 2: 5-Amino-5-(4-hydroxybenzyl)-6-(D-ribitylimino)-5,6-dihydrouracil <=> 7,8-Didemethyl-8-hydroxy-5-deazariboflavin. 5-Amino-5-(4-hydroxybenzyl)-6-(D-ribitylimino)-5,6-dihydrouracil + S-Adenosyl-L-methionine <=> 7,8-Didemethyl-8-hydroxy-5-deazariboflavin + Ammonia + L-Methionine + 5'-Deoxyadenosine (R12162, EC 4.3.1.32). Catalysed by 7,8-didemethyl-8-hydroxy-5-deazariboflavin synthase: cofG (NCAV_0879).
Step 3: New starting compound: (2S)-2-Phospholactate <=> (2S)-Lactyl-2-diphospho-5'-guanosine. (2S)-2-Phospholactate + GTP <=> (2S)-Lactyl-2-diphospho-5'-guanosine + Diphosphate (R09397, EC 2.7.7.68). Catalysed by 2-phospho-L-lactate/phosphoenolpyruvate guanylyltransferase: cofC (NCAV_1165).
Step 4: (2S)-Lactyl-2-diphospho-5'-guanosine + 7,8-Didemethyl-8-hydroxy-5-deazariboflavin <=> Coenzyme F420-0. 7,8-Didemethyl-8-hydroxy-5-deazariboflavin + (2S)-Lactyl-2-diphospho-5'-guanosine <=> Coenzyme F420-0 + GMP (R09398, EC 2.7.8.28). Catalysed by LPPG:FO 2-phospho-L-lactate transferase: NCAV_1164.
Step 5: Coenzyme F420-0 <=> Coenzyme F420-1. Coenzyme F420-0 + GTP + L-Glutamate <=> Coenzyme F420-1 + GDP + Orthophosphate (R09399, EC 6.3.2.31). Catalysed by coenzyme F420-0:L-glutamate ligase / coenzyme F420-1:gamma-L-glutamate ligase: cofE (NCAV_0779).
Step 6: Coenzyme F420-1 <=> Coenzyme F420. Coenzyme F420-1 + GTP + L-Glutamate <=> Coenzyme F420 + GDP + Orthophosphate (R09400, EC 6.3.2.34). Catalysed by coenzyme F420-0:L-glutamate ligase / coenzyme F420-1:gamma-L-glutamate ligase: cofE.

Pentose phosphate pathway, non-oxidative phase, fructose-6P => ribose-5P (module M00007, complete in this genome):
Step 1: D-Fructose 6-phosphate + D-Glyceraldehyde 3-phosphate <=> D-Erythrose 4-phosphate + D-Xylulose 5-phosphate (R01067, EC 2.2.1.1). Catalysed by transketolase: tktA (NCAV_0308), tktB (NCAV_0310).
Step 2: D-Erythrose 4-phosphate + D-Fructose 6-phosphate <=> Sedoheptulose 7-phosphate + D-Glyceraldehyde 3-phosphate. Sedoheptulose 7-phosphate + D-Glyceraldehyde 3-phosphate <=> D-Erythrose 4-phosphate + D-Fructose 6-phosphate (R08575, EC 2.2.1.2). Catalysed by transaldolase: tal (NCAV_0312).
Step 3: Sedoheptulose 7-phosphate + D-Glyceraldehyde 3-phosphate <=> D-Ribose 5-phosphate + D-Xylulose 5-phosphate (R01641, EC 2.2.1.1). Catalysed by transketolase: tktA, tktB.
Step 4: D-Xylulose 5-phosphate <=> D-Ribulose 5-phosphate. D-Ribulose 5-phosphate <=> D-Xylulose 5-phosphate (R01529, EC 5.1.3.1). Catalysed by ribulose-phosphate 3-epimerase: tktA (NCAV_0309).
Step 5: D-Ribulose 5-phosphate <=> D-Ribose 5-phosphate. D-Ribose 5-phosphate <=> D-Ribulose 5-phosphate (R01056, EC 5.3.1.6). Catalysed by ribose 5-phosphate isomerase A: rpiA (NCAV_1314).

Assimilatory sulfate reduction, sulfate => H2S (module M00176, complete in this genome):
Step 1: Sulfate <=> Adenylyl sulfate. ATP + Sulfate <=> Diphosphate + Adenylyl sulfate (R00529, EC 2.7.7.4). Catalysed by sulfate adenylyltransferase: sat (NCAV_0097).
Step 2: Adenylyl sulfate <=> 3'-Phosphoadenylyl sulfate. ATP + Adenylyl sulfate <=> ADP + 3'-Phosphoadenylyl sulfate (R00509, EC 2.7.1.25). Catalysed by adenylylsulfate kinase: cysC (NCAV_0588).
Step 3: 3'-Phosphoadenylyl sulfate <=> Sulfite. Thioredoxin + 3'-Phosphoadenylyl sulfate <=> Thioredoxin disulfide + Sulfite + Adenosine 3',5'-bisphosphate (R02021, EC 1.8.4.8). Catalysed by phosphoadenosine phosphosulfate reductase: cysH (NCAV_0098).
Step 4: Sulfite <=> Hydrogen sulfide. Hydrogen sulfide + 6 Oxidized ferredoxin + 3 H2O <=> Sulfite + 6 Reduced ferredoxin + 6 H+ (R00859, EC 1.8.7.1). Catalysed by sulfite reductase (ferredoxin): sir (NCAV_0989).

Pentose phosphate pathway, archaea, fructose-6P => ribose-5P (module M00580, complete in this genome):
Step 1: D-Fructose 6-phosphate <=> D-arabino-Hex-3-ulose 6-phosphate. D-arabino-Hex-3-ulose 6-phosphate <=> D-Fructose 6-phosphate (R05339, EC 5.3.1.27). Catalysed by 3-hexulose-6-phosphate synthase / 6-phospho-3-hexuloisomerase: NCAV_0256.
Step 2: D-arabino-Hex-3-ulose 6-phosphate <=> D-Ribulose 5-phosphate. D-Ribulose 5-phosphate + Formaldehyde <=> D-arabino-Hex-3-ulose 6-phosphate (R05338, EC 4.1.2.43). Catalysed by 3-hexulose-6-phosphate synthase / 6-phospho-3-hexuloisomerase: NCAV_0256.
Step 3: D-Ribulose 5-phosphate <=> D-Ribose 5-phosphate. Reaction R01056 (rpiA), as in step 5 of module M00007.

Reductive pentose phosphate cycle (Calvin cycle) (module M00165, partly present):
Step 1: CO2 + D-Ribulose 1,5-bisphosphate <=> 3-Phospho-D-glycerate. Reaction R00024. No gene is listed for this step.
Step 2: 3-Phospho-D-glycerate <=> 3-Phospho-D-glyceroyl phosphate. ATP + 3-Phospho-D-glycerate <=> ADP + 3-Phospho-D-glyceroyl phosphate (R01512, EC 2.7.2.3). Catalysed by phosphoglycerate kinase: pgk (NCAV_0229).
Step 3: 3-Phospho-D-glyceroyl phosphate <=> D-Glyceraldehyde 3-phosphate. D-Glyceraldehyde 3-phosphate + Orthophosphate + NAD+ <=> 3-Phospho-D-glyceroyl phosphate + NADH + H+ (R01061, EC 1.2.1.59). Catalysed by glyceraldehyde-3-phosphate dehydrogenase (NAD(P)+) (phosphorylating): gap (NCAV_1503). Alternatively: D-Glyceraldehyde 3-phosphate + Orthophosphate + NADP+ <=> 3-Phospho-D-glyceroyl phosphate + NADPH + H+ (R01063, EC 1.2.1.59). Catalysed by glyceraldehyde-3-phosphate dehydrogenase (NAD(P)+) (phosphorylating): gap.
Step 4: D-Glyceraldehyde 3-phosphate <=> Glycerone phosphate (R01015, EC 5.3.1.1). Catalysed by triosephosphate isomerase (TIM): tpiA (NCAV_0799).
Step 5: D-Glyceraldehyde 3-phosphate + Glycerone phosphate <=> D-Fructose 1,6-bisphosphate. D-Fructose 1,6-bisphosphate <=> Glycerone phosphate + D-Glyceraldehyde 3-phosphate (R01068, EC 4.1.2.13). Catalysed by fructose 1,6-bisphosphate aldolase/phosphatase: fbp (NCAV_0798); fructose-bisphosphate aldolase / 2-amino-3,7-dideoxy-D-threo-hept-6-ulosonate synthase: aroGFH (NCAV_0390).
Step 6: D-Fructose 1,6-bisphosphate <=> D-Fructose 6-phosphate. D-Fructose 1,6-bisphosphate + H2O <=> D-Fructose 6-phosphate + Orthophosphate (R00762, EC 3.1.3.11). Catalysed by fructose 1,6-bisphosphate aldolase/phosphatase: fbp.
Step 7: D-Fructose 6-phosphate + D-Glyceraldehyde 3-phosphate <=> D-Erythrose 4-phosphate + D-Xylulose 5-phosphate. Reaction R01067 (tktA, tktB), as in step 1 of module M00007.
Step 8: D-Erythrose 4-phosphate + Glycerone phosphate <=> Sedoheptulose 1,7-bisphosphate. Reaction R01829. No gene is listed for this step.
Step 9: From the product of step 7: D-Erythrose 4-phosphate + D-Fructose 6-phosphate <=> Sedoheptulose 7-phosphate + D-Glyceraldehyde 3-phosphate. Reaction R08575 (tal), as in step 2 of module M00007.
Step 10: From the product of step 8: Sedoheptulose 1,7-bisphosphate <=> Sedoheptulose 7-phosphate. Reaction R01845. No gene is listed for this step.
Step 11: Sedoheptulose 7-phosphate + D-Glyceraldehyde 3-phosphate <=> D-Ribose 5-phosphate + D-Xylulose 5-phosphate. Reaction R01641 (tktA, tktB), as in step 3 of module M00007.
Step 12: D-Ribose 5-phosphate <=> D-Ribulose 5-phosphate. Reaction R01056 (rpiA), as in step 5 of module M00007.
Step 13: From the product of step 11: D-Xylulose 5-phosphate <=> D-Ribulose 5-phosphate. Reaction R01529 (tktA), as in step 4 of module M00007.
Step 14: D-Ribulose 5-phosphate <=> D-Ribulose 1,5-bisphosphate. Reaction R01523. No gene is listed for this step.

Reductive citrate cycle (Arnon-Buchanan cycle) (module M00173, partly present):
Step 1: Acetyl-CoA <=> Pyruvate. 2 Reduced ferredoxin + Acetyl-CoA + CO2 + 2 H+ <=> 2 Oxidized ferredoxin + Pyruvate + CoA (R01196, EC 1.2.7.11). Catalysed by 2-oxoglutarate/2-oxoacid ferredoxin oxidoreductase subunit alpha: NCAV_0254; 2-oxoglutarate/2-oxoacid ferredoxin oxidoreductase subunit beta: NCAV_0255.
Step 2: Pyruvate <=> Phosphoenolpyruvate. ATP + Pyruvate + Orthophosphate <=> AMP + Phosphoenolpyruvate + Diphosphate (R00206, EC 2.7.9.1). Catalysed by pyruvate, orthophosphate dikinase: ppdK (NCAV_0793).
Step 3: Phosphoenolpyruvate <=> Oxaloacetate. Reaction R00345. No gene is listed for this step.
Step 4: Oxaloacetate <=> (S)-Malate. (S)-Malate + NAD+ <=> Oxaloacetate + NADH + H+ (R00342, EC 1.1.1.37). Catalysed by malate dehydrogenase: mdh (NCAV_1613).
Step 5: (S)-Malate <=> Fumarate. Reaction R01082. No gene is listed for this step.
Step 6: Fumarate <=> Succinate. Quinone + Succinate <=> Hydroquinone + Fumarate (R02164, EC 1.3.5.1). Catalysed by succinate dehydrogenase flavoprotein subunit: frdA (NCAV_0522); succinate dehydrogenase iron-sulfur subunit: sdhB (NCAV_0525); succinate dehydrogenase cytochrome b subunit: sdhC (NCAV_0523); succinate dehydrogenase membrane anchor subunit: sdhD (NCAV_0524).
Step 7: Succinate <=> Succinyl-CoA. ATP + Succinate + CoA <=> ADP + Orthophosphate + Succinyl-CoA (R00405, EC 6.2.1.5). Catalysed by succinyl-CoA synthetase alpha subunit: sucD (NCAV_0740); succinyl-CoA synthetase beta subunit: sucC (NCAV_0741).
Step 8: Succinyl-CoA <=> 2-Oxoglutarate. 2 Reduced ferredoxin + Succinyl-CoA + CO2 + 2 H+ <=> 2 Oxidized ferredoxin + 2-Oxoglutarate + CoA (R01197, EC 1.2.7.11, 1.2.7.3). Catalysed by 2-oxoglutarate/2-oxoacid ferredoxin oxidoreductase subunit alpha: NCAV_0254; 2-oxoglutarate/2-oxoacid ferredoxin oxidoreductase subunit beta: NCAV_0255.
Step 9: 2-Oxoglutarate <=> Isocitrate. Reaction R00267. No gene is listed for this step.
Step 10: Isocitrate <=> cis-Aconitate. Isocitrate <=> cis-Aconitate + H2O (R01900, EC 4.2.1.3). Catalysed by aconitate hydratase A / 2-methylisocitrate dehydratase: acoA (NCAV_1508).
Step 11: cis-Aconitate <=> Citrate. Citrate <=> cis-Aconitate + H2O (R01325, EC 4.2.1.3). Catalysed by aconitate hydratase A / 2-methylisocitrate dehydratase: acoA.
Step 12: Citrate <=> (3S)-Citryl-CoA. Reaction R01322. No gene is listed for this step.
Step 13: (3S)-Citryl-CoA <=> Oxaloacetate + Acetyl-CoA. Reaction R00354. No gene is listed for this step.

Pentose phosphate pathway (Pentose phosphate cycle) (module M00004, partly present):
Step 1: beta-D-Glucose 6-phosphate <=> D-Glucono-1,5-lactone 6-phosphate. Reaction R02736 or R10907. No gene is listed for this step.
Step 2: D-Glucono-1,5-lactone 6-phosphate <=> 6-Phospho-D-gluconate. Reaction R02035. No gene is listed for this step.
Step 3: 6-Phospho-D-gluconate <=> D-Ribulose 5-phosphate. Reaction R01528 or R10221. No gene is listed for this step.
Step 4: D-Ribulose 5-phosphate <=> D-Xylulose 5-phosphate. Reaction R01529 (tktA), as in step 4 of module M00007.
Step 5: From the product of step 3: D-Ribulose 5-phosphate <=> D-Ribose 5-phosphate. Reaction R01056 (rpiA), as in step 5 of module M00007.
Step 6: D-Ribose 5-phosphate + D-Xylulose 5-phosphate <=> Sedoheptulose 7-phosphate + D-Glyceraldehyde 3-phosphate. Reaction R01641 (tktA, tktB), as in step 3 of module M00007.
Step 7: Sedoheptulose 7-phosphate + D-Glyceraldehyde 3-phosphate <=> D-Erythrose 4-phosphate + D-Fructose 6-phosphate. Reaction R08575 (tal), as in step 2 of module M00007.
Step 8: D-Erythrose 4-phosphate + D-Xylulose 5-phosphate <=> D-Fructose 6-phosphate + D-Glyceraldehyde 3-phosphate. Reaction R01067 (tktA, tktB), as in step 1 of module M00007.
Step 9: D-Fructose 6-phosphate <=> alpha-D-Glucose 6-phosphate. alpha-D-Glucose 6-phosphate <=> D-Fructose 6-phosphate (R13199, EC 5.3.1.9). Catalysed by glucose/mannose-6-phosphate isomerase: NCAV_1468.
Step 10: alpha-D-Glucose 6-phosphate <=> beta-D-Glucose 6-phosphate (R02739, EC 5.3.1.9). Catalysed by glucose/mannose-6-phosphate isomerase: NCAV_1468.

Further reactions:
Acetyl-CoA <=> Malonyl-CoA. ATP + Acetyl-CoA + HCO3- <=> ADP + Orthophosphate + Malonyl-CoA (R00742, EC 6.4.1.2). Catalysed by acetyl-CoA/propionyl-CoA carboxylase: accC (NCAV_1607); biotin carboxyl carrier protein: accA (NCAV_1608).
3-Hydroxypropionyl-CoA <=> Propenoyl-CoA. 3-Hydroxypropionyl-CoA <=> Propenoyl-CoA + H2O (R03045, EC 4.2.1.116). Catalysed by 3-hydroxypropionyl-coenzyme A dehydratase: NCAV_1488.
Propanoyl-CoA <=> (S)-Methylmalonyl-CoA. ATP + Propanoyl-CoA + HCO3- <=> ADP + Orthophosphate + (S)-Methylmalonyl-CoA (R01859, EC 6.4.1.3). Catalysed by acetyl-CoA/propionyl-CoA carboxylase: accC; biotin carboxyl carrier protein: accA.
(S)-Methylmalonyl-CoA <=> (R)-Methylmalonyl-CoA. (R)-Methylmalonyl-CoA <=> (S)-Methylmalonyl-CoA (R02765, EC 5.1.99.1). Catalysed by methylmalonyl-CoA/ethylmalonyl-CoA epimerase: NCAV_1398.
(R)-Methylmalonyl-CoA <=> Succinyl-CoA (R00833, EC 5.4.99.2). Catalysed by methylmalonyl-CoA mutase, N-terminal domain: mut (NCAV_1397); methylmalonyl-CoA mutase, C-terminal domain: NCAV_0629.
Crotonoyl-CoA <=> (S)-3-Hydroxybutanoyl-CoA. (S)-3-Hydroxybutanoyl-CoA <=> Crotonoyl-CoA + H2O (R03026, EC 4.2.1.17). Catalysed by enoyl-CoA hydratase / 3-hydroxyacyl-CoA dehydrogenase: NCAV_0408.
(S)-3-Hydroxybutanoyl-CoA <=> Acetoacetyl-CoA. (S)-3-Hydroxybutanoyl-CoA + NAD+ <=> Acetoacetyl-CoA + NADH + H+ (R01975, EC 1.1.1.35). Catalysed by enoyl-CoA hydratase / 3-hydroxyacyl-CoA dehydrogenase: NCAV_0408.
Acetoacetyl-CoA <=> Acetyl-CoA. 2 Acetyl-CoA <=> CoA + Acetoacetyl-CoA (R00238, EC 2.3.1.9). Catalysed by acetyl-CoA C-acetyltransferase: NCAV_0087, NCAV_0658.
2-Hydroxymuconate <=> gamma-Oxalocrotonate (R03966, EC 5.3.2.6). Catalysed by 4-oxalocrotonate tautomerase: NCAV_0089.
2-Hydroxy-5-methyl-cis,cis-muconate <=> 2-Oxo-5-methyl-cis-muconate (R05389, EC 5.3.2.6). Catalysed by 4-oxalocrotonate tautomerase: NCAV_0089.
(2S)-Ethylmalonyl-CoA <=> (2R)-Ethylmalonyl-CoA (R09979, EC 5.1.99.1). Catalysed by methylmalonyl-CoA/ethylmalonyl-CoA epimerase: NCAV_1398.
Oxaloacetate + Acetyl-CoA <=> Citrate. Citrate + CoA <=> Acetyl-CoA + H2O + Oxaloacetate (R00351, EC 2.3.3.5). Catalysed by 2-methylcitrate synthase: gltA (NCAV_0962).
2-Oxoglutarate <=> L-Glutamate. L-Glutamate + NADP+ + H2O <=> 2-Oxoglutarate + Ammonia + NADPH + H+ (R00248, EC 1.4.1.3). Catalysed by glutamate dehydrogenase (NAD(P)+): gdhA (NCAV_1482).
Glycine <=> L-Serine. 5,10-Methylenetetrahydrofolate + Glycine + H2O <=> Tetrahydrofolate + L-Serine (R00945, EC 2.1.2.1). Catalysed by glycine hydroxymethyltransferase: NCAV_0835, glyA (NCAV_1793).
D-Glycerate <=> 2-Phospho-D-glycerate. D-Glycerate + ATP <=> 2-Phospho-D-glycerate + ADP (R08572, EC 2.7.1.165). Catalysed by glycerate 2-kinase: NCAV_0677.
2-Phospho-D-glycerate <=> Phosphoenolpyruvate. 2-Phospho-D-glycerate <=> Phosphoenolpyruvate + H2O (R00658, EC 4.2.1.11). Catalysed by enolase 1/2/3: eno (NCAV_1513).
trans-Cinnamate <=> cis-3-(3-Carboxyethenyl)-3,5-cyclohexadiene-1,2-diol. trans-Cinnamate + Oxygen + NADH + H+ <=> cis-3-(3-Carboxyethenyl)-3,5-cyclohexadiene-1,2-diol + NAD+ (R06783, EC 1.14.12.19). Catalysed by 3-phenylpropionate/trans-cinnamate dioxygenase ferredoxin component: NCAV_0226.
5,10-Methylenetetrahydromethanopterin <=> 5-Methyl-5,6,7,8-tetrahydromethanopterin. 5,10-Methylenetetrahydromethanopterin + Reduced coenzyme F420 <=> 5-Methyl-5,6,7,8-tetrahydromethanopterin + Coenzyme F420 (R04464, EC 1.5.98.2). Catalysed by 5,10-methylenetetrahydromethanopterin reductase: NCAV_1415.
5-Methyl-5,6,7,8-tetrahydromethanopterin + Coenzyme M => 2-(Methylthio)ethanesulfonate. 5-Methyl-5,6,7,8-tetrahydromethanopterin + Coenzyme M + 2 Sodium cation(side 1) <=> 5,6,7,8-Tetrahydromethanopterin + 2-(Methylthio)ethanesulfonate + 2 Sodium cation(side 2) (R04347, EC 7.2.1.4). Catalysed by tetrahydromethanopterin S-methyltransferase subunit A: NCAV_0248.
Acetate <=> Acetyl-CoA. ATP + Acetate + CoA <=> AMP + Diphosphate + Acetyl-CoA (R00235, EC 6.2.1.1). Catalysed by acetyl-CoA synthetase: acsA (NCAV_0878), acsA (NCAV_0957), acs (NCAV_1376).
10-Formyltetrahydrofolate <=> 5,10-Methenyltetrahydrofolate. 5,10-Methenyltetrahydrofolate + H2O <=> 10-Formyltetrahydrofolate + H+ (R01655, EC 3.5.4.9). Catalysed by methylenetetrahydrofolate dehydrogenase (NADP+) / methenyltetrahydrofolate cyclohydrolase: folD (NCAV_0971).
5,10-Methenyltetrahydrofolate <=> 5,10-Methylenetetrahydrofolate. 5,10-Methylenetetrahydrofolate + NADP+ <=> 5,10-Methenyltetrahydrofolate + NADPH (R01220, EC 1.5.1.5). Catalysed by methylenetetrahydrofolate dehydrogenase (NADP+) / methenyltetrahydrofolate cyclohydrolase: folD.
(2R)-3-Sulfolactate <=> 3-Sulfopyruvate. (2R)-3-Sulfolactate + NAD+ <=> 3-Sulfopyruvate + NADH + H+ (R07136, EC 1.1.1.37). Catalysed by malate dehydrogenase: mdh.
L-Aspartate <=> 4-Phospho-L-aspartate. ATP + L-Aspartate <=> ADP + 4-Phospho-L-aspartate (R00480, EC 2.7.2.4). Catalysed by aspartate kinase: NCAV_0436, NCAV_1689.
4-Phospho-L-aspartate <=> L-Aspartate 4-semialdehyde. L-Aspartate 4-semialdehyde + Orthophosphate + NADP+ <=> 4-Phospho-L-aspartate + NADPH + H+ (R02291, EC 1.2.1.11). Catalysed by aspartate-semialdehyde dehydrogenase: asd (NCAV_0143).
Oxaloacetate <=> Phosphoenolpyruvate. ATP + Oxaloacetate <=> ADP + Phosphoenolpyruvate + CO2 (R00341, EC 4.1.1.49). Catalysed by phosphoenolpyruvate carboxykinase (ATP): pckA (NCAV_1556).
Ammonia <=> Hydroxylamine. Ammonia + Oxygen + Ubiquinol <=> Hydroxylamine + H2O + Ubiquinone (R00148, EC 1.14.99.39). Catalysed by methane/ammonia monooxygenase subunit B: amoB (NCAV_0489); methane/ammonia monooxygenase subunit C: amoC (NCAV_0490).
Methane <=> Methanol. Methane + Hydroquinone + Oxygen <=> Methanol + Quinone + H2O (R09518, EC 1.14.18.3). Catalysed by methane/ammonia monooxygenase subunit B: amoB; methane/ammonia monooxygenase subunit C: amoC.
(Z)-But-2-ene-1,2,3-tricarboxylate <=> (2S,3R)-3-Hydroxybutane-1,2,3-tricarboxylate. (2S,3R)-3-Hydroxybutane-1,2,3-tricarboxylate <=> (Z)-But-2-ene-1,2,3-tricarboxylate + H2O (R04425, EC 4.2.1.99). Catalysed by aconitate hydratase A / 2-methylisocitrate dehydratase: acoA.
3-Hydroxypropionyl-CoA <=> 3-Hydroxypropanoate. 3-Hydroxypropionyl-CoA + Orthophosphate + ADP <=> 3-Hydroxypropanoate + CoA + ATP (R03157, EC 6.2.1.-). Catalysed by 3-hydroxypropionyl-CoA synthetase (ADP-forming): NCAV_1114.
Phosphoenolpyruvate <=> Enolpyruvoyl-2-diphospho-5'-guanosine. Phosphoenolpyruvate + GTP <=> Enolpyruvoyl-2-diphospho-5'-guanosine + Diphosphate (R12646, EC 2.7.7.105). Catalysed by 2-phospho-L-lactate/phosphoenolpyruvate guanylyltransferase: cofC.
Enolpyruvoyl-2-diphospho-5'-guanosine + 7,8-Didemethyl-8-hydroxy-5-deazariboflavin <=> Dehydro coenzyme F420-0. Enolpyruvoyl-2-diphospho-5'-guanosine + 7,8-Didemethyl-8-hydroxy-5-deazariboflavin <=> GMP + Dehydro coenzyme F420-0 (R12648, EC 2.7.8.28). Catalysed by LPPG:FO 2-phospho-L-lactate transferase: NCAV_1164.
L-Glutamate <=> 2-Oxoglutarate. L-Glutamate + NAD+ + H2O <=> 2-Oxoglutarate + Ammonia + NADH + H+ (R00243, EC 1.4.1.3). Catalysed by glutamate dehydrogenase (NAD(P)+): gdhA.
4-Aminobutanoate <=> Succinate semialdehyde. 4-Aminobutanoate + 2-Oxoglutarate <=> Succinate semialdehyde + L-Glutamate (R01648, EC 2.6.1.19). Catalysed by 4-aminobutyrate aminotransferase: argD (NCAV_1511).
L-Glutamate <=> L-Glutamyl-tRNA(Glu). tRNA(Glu) + L-Glutamate + ATP <=> L-Glutamyl-tRNA(Glu) + Diphosphate + AMP (R05578, EC 6.1.1.17). Catalysed by glutamyl-tRNA synthetase: gltX (NCAV_1520).
L-Glutamyl-tRNA(Glu) <=> (S)-4-Amino-5-oxopentanoate. L-Glutamyl-tRNA(Glu) + NADPH + H+ <=> (S)-4-Amino-5-oxopentanoate + tRNA(Glu) + NADP+ (R04109, EC 1.2.1.70). Catalysed by glutamyl-tRNA reductase: hemA (NCAV_0218).
(S)-4-Amino-5-oxopentanoate <=> 5-Aminolevulinate. 5-Aminolevulinate <=> (S)-4-Amino-5-oxopentanoate (R02272, EC 5.4.3.8). Catalysed by glutamate-1-semialdehyde 2,1-aminomutase: hemL (NCAV_0220), hemL (NCAV_1150).
5-Aminolevulinate <=> Porphobilinogen. 2 5-Aminolevulinate <=> Porphobilinogen + 2 H2O (R00036, EC 4.2.1.24). Catalysed by porphobilinogen synthase: hemB (NCAV_0219).
Porphobilinogen <=> Hydroxymethylbilane. 4 Porphobilinogen + H2O <=> Hydroxymethylbilane + 4 Ammonia (R00084, EC 2.5.1.61). Catalysed by hydroxymethylbilane synthase: hemC (NCAV_0221).
Hydroxymethylbilane <=> Uroporphyrinogen III. Hydroxymethylbilane <=> Uroporphyrinogen III + H2O (R03165, EC 4.2.1.75). Catalysed by uroporphyrinogen-III synthase: NCAV_0223.
Uroporphyrinogen III <=> Precorrin 2. 2 S-Adenosyl-L-methionine + Uroporphyrinogen III <=> 2 S-Adenosyl-L-homocysteine + Precorrin 2 (R03194, EC 2.1.1.107). Catalysed by uroporphyrin-III C-methyltransferase: NCAV_0222.
Isocitrate <=> 2-Oxoglutarate. Isocitrate + NAD+ <=> 2-Oxoglutarate + CO2 + NADH + H+ (R00709, EC 1.1.1.41). Catalysed by isocitrate dehydrogenase (NAD+): icd (NCAV_0476).
3-Phospho-D-glycerate <=> 3-Phosphonooxypyruvate. 3-Phospho-D-glycerate + NAD+ <=> 3-Phosphonooxypyruvate + NADH + H+ (R01513, EC 1.1.1.95). Catalysed by D-3-phosphoglycerate dehydrogenase / 2-oxoglutarate reductase: NCAV_1178.
D-Ribose 5-phosphate <=> 5-Phospho-alpha-D-ribose 1-diphosphate. ATP + D-Ribose 5-phosphate <=> AMP + 5-Phospho-alpha-D-ribose 1-diphosphate (R01049, EC 2.7.6.1). Catalysed by ribose-phosphate pyrophosphokinase: prs (NCAV_1664).
L-Serine <=> 5,10-Methylenetetrahydromethanopterin. L-Serine + 5,6,7,8-Tetrahydromethanopterin <=> 5,10-Methylenetetrahydromethanopterin + Glycine + H2O (R09099, EC 2.1.2.1). Catalysed by glycine hydroxymethyltransferase: NCAV_0835, glyA.
2-Phospho-D-glycerate <=> 3-Phospho-D-glycerate (R01518, EC 5.4.2.11, 5.4.2.12). Catalysed by 2,3-bisphosphoglycerate-dependent phosphoglycerate mutase: gpmB (NCAV_1588); 2,3-bisphosphoglycerate-independent phosphoglycerate mutase: apgM (NCAV_1222).
alpha-D-Glucose 6-phosphate <=> beta-D-Fructose 6-phosphate (R02740, EC 5.3.1.9). Catalysed by glucose/mannose-6-phosphate isomerase: NCAV_1468.
4-Hydroxybenzoate <=> Phenol. 4-Hydroxybenzoate <=> Phenol + CO2 (R01238, EC 4.1.1.61). Catalysed by flavin prenyltransferase: ubiX (NCAV_1127).
Links Coenzyme M + 5-Methyl-H4SPT and 2-(Methylthio)ethanesulfonate + Tetrahydrosarcinapterin. 5-Methyl-H4SPT + Coenzyme M + 2 Sodium cation(side 1) <=> Tetrahydrosarcinapterin + 2-(Methylthio)ethanesulfonate + 2 Sodium cation(side 2) (R12291, EC 7.2.1.4). Catalysed by tetrahydromethanopterin S-methyltransferase subunit A: NCAV_0248.
Urea <=> HCO3- + Ammonia. Urea + 2 H2O <=> HCO3- + 2 Ammonia (R13420, EC 3.5.1.5). Catalysed by urease subunit alpha: ureC (NCAV_0999); urease subunit beta: ureB (NCAV_1000); urease subunit gamma: ureA (NCAV_1001).
Ammonia <=> L-Glutamine. ATP + L-Glutamate + Ammonia <=> ADP + Orthophosphate + L-Glutamine (R00253, EC 6.3.1.2). Catalysed by glutamine synthetase: glnA (NCAV_1792).
Hydrogen sulfide <=> Polysulfide. n Hydrogen sulfide + n Quinone <=> Polysulfide + n Hydroquinone (R10152, EC 1.8.5.4). Catalysed by sulfide:quinone oxidoreductase: NCAV_0080.
Thiosulfate <=> Sulfite. Thiosulfate + Cyanide ion <=> Sulfite + Thiocyanate (R01931, EC 2.8.1.1). Catalysed by thiosulfate/3-mercaptopyruvate sulfurtransferase: MPST (NCAV_0432), cysA (NCAV_0515), NCAV_0988.
O-Phospho-L-serine <=> L-Serine. O-Phospho-L-serine + H2O <=> L-Serine + Orthophosphate (R00582, EC 3.1.3.3). Catalysed by phosphoserine phosphatase: PSPH (NCAV_0780), NCAV_0891.
Ethanol <=> Acetaldehyde. Ethanol + NAD+ <=> Acetaldehyde + NADH + H+ (R00754, EC 1.1.1.1). Catalysed by alcohol dehydrogenase, propanol-preferring: adh (NCAV_0201), adhP (NCAV_1789).
D-Fructose 1-phosphate <=> Glycerone phosphate. D-Fructose 1-phosphate <=> Glycerone phosphate + D-Glyceraldehyde (R02568, EC 4.1.2.13). Catalysed by fructose 1,6-bisphosphate aldolase/phosphatase: fbp; fructose-bisphosphate aldolase / 2-amino-3,7-dideoxy-D-threo-hept-6-ulosonate synthase: aroGFH.
D-Glucose 1-phosphate <=> alpha-D-Glucose 6-phosphate (R00959, EC 5.4.2.2). Catalysed by phosphomannomutase / phosphoglucomutase: glmM (NCAV_0563).
Benzoyl phosphate <=> Benzoate. Benzoyl phosphate + H2O <=> Benzoate + Orthophosphate (R01421, EC 3.6.1.7). Catalysed by acylphosphatase: acyP (NCAV_1711).
L-Homoserine <=> O-Phospho-L-homoserine. ATP + L-Homoserine <=> ADP + O-Phospho-L-homoserine (R01771, EC 2.7.1.39). Catalysed by homoserine kinase: thrB (NCAV_1658).
O-Phospho-L-homoserine <=> L-Threonine. O-Phospho-L-homoserine + H2O <=> L-Threonine + Orthophosphate (R01466, EC 4.2.3.1). Catalysed by threonine synthase: thrC (NCAV_0176), NCAV_0789.
L-Homoserine <=> L-Aspartate 4-semialdehyde. L-Homoserine + NAD+ <=> L-Aspartate 4-semialdehyde + NADH + H+ (R01773, EC 1.1.1.3). Catalysed by homoserine dehydrogenase: hom (NCAV_0419).
L-Homoserine <=> L-Aspartate 4-semialdehyde. L-Homoserine + NADP+ <=> L-Aspartate 4-semialdehyde + NADPH + H+ (R01775, EC 1.1.1.3). Catalysed by homoserine dehydrogenase: hom.
N-Succinyl-LL-2,6-diaminoheptanedioate <=> LL-2,6-Diaminoheptanedioate. N-Succinyl-LL-2,6-diaminoheptanedioate + H2O <=> Succinate + LL-2,6-Diaminoheptanedioate (R02734, EC 3.5.1.18). Catalysed by succinyl-diaminopimelate desuccinylase: NCAV_0810.
meso-2,6-Diaminoheptanedioate <=> L-Lysine. meso-2,6-Diaminoheptanedioate <=> L-Lysine + CO2 (R00451, EC 4.1.1.20). Catalysed by diaminopimelate decarboxylase: lysA (NCAV_1712).
L-Fuculose 1-phosphate <=> (S)-Lactaldehyde + Glycerone phosphate. L-Fuculose 1-phosphate <=> Glycerone phosphate + (S)-Lactaldehyde (R02262, EC 4.1.2.17). Catalysed by L-fuculose-phosphate aldolase: NCAV_0685.
trans-3-Chloro-2-propene-1-ol <=> trans-3-Chloroallyl aldehyde. trans-3-Chloro-2-propene-1-ol + NAD+ <=> trans-3-Chloroallyl aldehyde + NADH + H+ (R05233, EC 1.1.1.1). Catalysed by alcohol dehydrogenase, propanol-preferring: adh, adhP.
cis-3-Chloro-2-propene-1-ol <=> cis-3-Chloroallyl aldehyde. cis-3-Chloro-2-propene-1-ol + NAD+ <=> cis-3-Chloroallyl aldehyde + NADH + H+ (R05234, EC 1.1.1.1). Catalysed by alcohol dehydrogenase, propanol-preferring: adh, adhP.
Phenylpropanoate <=> cis-3-(Carboxy-ethyl)-3,5-cyclo-hexadiene-1,2-diol. Phenylpropanoate + Oxygen + NADH + H+ <=> cis-3-(Carboxy-ethyl)-3,5-cyclo-hexadiene-1,2-diol + NAD+ (R06782, EC 1.14.12.19). Catalysed by 3-phenylpropionate/trans-cinnamate dioxygenase ferredoxin component: NCAV_0226.
1-Hydroxymethylnaphthalene <=> 1-Naphthaldehyde. 1-Hydroxymethylnaphthalene + NAD+ <=> 1-Naphthaldehyde + NADH + H+ (R06917, EC 1.1.1.1). Catalysed by alcohol dehydrogenase, propanol-preferring: adh, adhP.
(2-Naphthyl)methanol <=> 2-Naphthaldehyde. (2-Naphthyl)methanol + NAD+ <=> 2-Naphthaldehyde + NADH + H+ (R06927, EC 1.1.1.1). Catalysed by alcohol dehydrogenase, propanol-preferring: adh, adhP.

Modules complete in this genome:
Pentose phosphate pathway, non-oxidative phase, fructose-6P => ribose-5P (M00007)
F420 biosynthesis, archaea (M00378)
Assimilatory sulfate reduction, sulfate => H2S (M00176)
Pentose phosphate pathway, archaea, fructose-6P => ribose-5P (M00580)
